Cardiolipin Biosynthesis CL(12:0/i-17:0/i-17:0/21:0) (SMP0268881)

Organism: Mus musculus
Category: Metabolite Pathway / Metabolic

Summary:
Cardiolipin (CL) is an important component of the inner mitochondrial membrane where it constitutes about 20% of the total lipid composition. It is essential for the optimal function of numerous enzymes that are involved in mitochondrial energy metabolism (Wikipedia). Cardiolipin biosynthesis occurs mainly in the mitochondria, but there also exists an alternative synthesis route for CDP-diacylglycerol that takes place in the endoplasmic reticulum. This second route may supplement this pathway. All membrane-localized enzymes are coloured dark green in the image. First, dihydroxyacetone phosphate (or glycerone phosphate) from glycolysis is used by the cytosolic enzyme glycerol-3-phosphate dehydrogenase [NAD(+)] to synthesize sn-glycerol 3-phosphate. Second, the mitochondrial outer membrane enzyme glycerol-3-phosphate acyltransferase esterifies an acyl-group to the sn-1 position of sn-glycerol 3-phosphate to form 1-acyl-sn-glycerol 3-phosphate (lysophosphatidic acid or LPA). Third, the enzyme 1-acyl-sn-glycerol-3-phosphate acyltransferase converts LPA into phosphatidic acid (PA or 1,2-diacyl-sn-glycerol 3-phosphate) by esterifying an acyl-group to the sn-2 position of the glycerol backbone. PA is then transferred to the inner mitochondrial membrane to continue cardiolipin synthesis. Fourth, magnesium-dependent phosphatidate cytidylyltransferase catalyzes the conversion of PA into CDP-diacylglycerol. Fifth, CDP-diacylglycerol--glycerol-3-phosphate 3-phosphatidyltransferase synthesizes phosphatidylglycerophosphate (PGP). Sixth, phosphatidylglycerophosphatase and protein-tyrosine phosphatase dephosphorylates PGP to form phosphatidylglycerol (PG). Last, cardiolipin synthase catalyzes the synthesis of cardiolipin by transferring a phosphatidyl group from a second CDP-diacylglycerol to PG. It requires a divalent metal cation cofactor.

References:
PMID 3027100, PMID 3755721, PMID 3015943, PMID 1721057, PMID 16682971, PMID 16141072